Histidine metabolism - Bacillus velezensis TrigoCor1448
KEGG pathway bamt00340
Organism: Bacillus velezensis TrigoCor1448 (Prokaryotes > Bacteria > Bacilli > Bacillus)
Derived from the reference map by orthology, which does not show that the pathway is active here.
Class: Metabolism > Amino acid metabolism

Histidine degradation, histidine => N-formiminoglutamate => glutamate (module M00045, complete in this genome):
1. L-Histidine => Urocanate. L-Histidine <=> Urocanate + Ammonia (R01168, EC 4.3.1.3). Catalysed by histidine ammonia-lyase: AJ82_20590.
2. Urocanate => 4-Imidazolone-5-propanoate. 4-Imidazolone-5-propanoate <=> Urocanate + H2O (R02914, EC 4.2.1.49). Catalysed by urocanate hydratase: AJ82_20595.
3. 4-Imidazolone-5-propanoate => N-Formimino-L-glutamate. 4-Imidazolone-5-propanoate + H2O <=> N-Formimino-L-glutamate (R02288, EC 3.5.2.7). Catalysed by imidazolonepropionase: AJ82_20600.
4. N-Formimino-L-glutamate => N-Formyl-L-glutamate. Reaction R02286. No gene is listed for this step.
5. N-Formyl-L-glutamate => L-Glutamate. Reaction R00525. No gene is listed for this step.
Alternative to steps 4-5: N-Formimino-L-glutamate => L-Glutamate. N-Formimino-L-glutamate + H2O <=> L-Glutamate + Formamide (R02285, EC 3.5.3.8). Catalysed by formiminoglutamase: AJ82_20605.

Histidine biosynthesis, PRPP => histidine (module M00026, partly present):
1. 5-Phospho-alpha-D-ribose 1-diphosphate <=> 1-(5-Phospho-D-ribosyl)-ATP. 1-(5-Phospho-D-ribosyl)-ATP + Diphosphate <=> ATP + 5-Phospho-alpha-D-ribose 1-diphosphate (R01071, EC 2.4.2.17). Catalysed by ATP phosphoribosyltransferase: AJ82_18175; ATP phosphoribosyltransferase regulatory subunit: AJ82_18180.
2. 1-(5-Phospho-D-ribosyl)-ATP => Phosphoribosyl-AMP. Reaction R04035. No gene is listed for this step.
3. Phosphoribosyl-AMP => 5-(5-Phospho-D-ribosylaminoformimino)-1-(5-phosphoribosyl)-imidazole-4-carboxamide. Reaction R04037. No gene is listed for this step.
4. 5-(5-Phospho-D-ribosylaminoformimino)-1-(5-phosphoribosyl)-imidazole-4-carboxamide <=> N-(5'-Phospho-D-1'-ribulosylformimino)-5-amino-1-(5''-phospho-D-ribosyl)-4-imidazolecarboxamide (R04640, EC 5.3.1.16). Catalysed by phosphoribosylformimino-5-aminoimidazole carboxamide ribotide isomerase: AJ82_18155.
5. N-(5'-Phospho-D-1'-ribulosylformimino)-5-amino-1-(5''-phospho-D-ribosyl)-4-imidazolecarboxamide => D-erythro-1-(Imidazol-4-yl)glycerol 3-phosphate. N-(5'-Phospho-D-1'-ribulosylformimino)-5-amino-1-(5''-phospho-D-ribosyl)-4-imidazolecarboxamide + L-Glutamine <=> D-erythro-1-(Imidazol-4-yl)glycerol 3-phosphate + 1-(5'-Phosphoribosyl)-5-amino-4-imidazolecarboxamide + L-Glutamate (R04558, EC 4.3.2.10). Catalysed by imidazole glycerol-phosphate synthase subunit HisF: AJ82_18150; imidazole glycerol-phosphate synthase subunit HisH: AJ82_18160.
6. D-erythro-1-(Imidazol-4-yl)glycerol 3-phosphate => 3-(Imidazol-4-yl)-2-oxopropyl phosphate. D-erythro-1-(Imidazol-4-yl)glycerol 3-phosphate <=> 3-(Imidazol-4-yl)-2-oxopropyl phosphate + H2O (R03457, EC 4.2.1.19). Catalysed by imidazoleglycerol-phosphate dehydratase: hisB (AJ82_18165).
7. 3-(Imidazol-4-yl)-2-oxopropyl phosphate <=> L-Histidinol phosphate. L-Histidinol phosphate + 2-Oxoglutarate <=> 3-(Imidazol-4-yl)-2-oxopropyl phosphate + L-Glutamate (R03243, EC 2.6.1.9). Catalysed by histidinol-phosphate aminotransferase: AJ82_11795.
8. L-Histidinol phosphate => L-Histidinol. L-Histidinol phosphate + H2O <=> L-Histidinol + Orthophosphate (R03013, EC 3.1.3.15). Catalysed by histidinol-phosphatase (PHP family): AJ82_15065.
9. L-Histidinol => L-Histidinal. L-Histidinol + NAD+ <=> L-Histidinal + NADH + H+ (R03012, EC 1.1.1.23). Catalysed by histidinol dehydrogenase: AJ82_18170.
10. L-Histidinal => L-Histidine. L-Histidinal + H2O + NAD+ <=> L-Histidine + NADH + H+ (R01163, EC 1.1.1.23). Catalysed by histidinol dehydrogenase: AJ82_18170.

Further reactions:
Imidazole-4-acetaldehyde => Imidazole-4-acetate. Imidazole-4-acetaldehyde + NAD+ + H2O <=> Imidazole-4-acetate + NADH + H+ (R04065, EC 1.2.1.3). Catalysed by aldehyde dehydrogenase (NAD+): AJ82_10825, AJ82_15095, AJ82_20805.

Compounds on the reference map, across all species:
L-Glutamate; 2-Oxoglutarate; L-Aspartate; 5-Phospho-alpha-D-ribose 1-diphosphate; L-Histidine; Carnosine; Histamine; N-Formimino-L-glutamate; Urocanate; L-Histidinol; N-Formyl-L-aspartate; N-Formyl-L-glutamate; L-Histidinol phosphate; N(pi)-Methyl-L-histidine; beta-Alanyl-N(pi)-methyl-L-histidine; 3-(Imidazol-4-yl)-2-oxopropyl phosphate; L-Histidinal; 1-(5-Phospho-D-ribosyl)-ATP; Phosphoribosyl-AMP; Imidazole-4-acetate; Imidazol-5-yl-pyruvate; N-Formimino-L-aspartate; 4-Imidazolone-5-propanoate; 1-(5-Phosphoribosyl)imidazole-4-acetate; D-erythro-1-(Imidazol-4-yl)glycerol 3-phosphate; 1-(5'-Phosphoribosyl)-5-amino-4-imidazolecarboxamide; 5-(5-Phospho-D-ribosylaminoformimino)-1-(5-phosphoribosyl)-imidazole-4-carboxamide; N-(5'-Phospho-D-1'-ribulosylformimino)-5-amino-1-(5''-phospho-D-ribosyl)-4-imidazolecarboxamide; N-Methylhistamine; Imidazole-4-acetaldehyde; (1-Ribosylimidazole)-4-acetate; 4-Imidazolone-5-acetate; 4-(beta-Acetylaminoethyl)imidazole; Hydantoin-5-propionate; Imidazole lactate; Ergothioneine; Thiourocanic acid; 4-Oxoglutaramate; Hercynine; Methylimidazole acetaldehyde; Methylimidazoleacetic acid; N-Carbamyl-L-glutamate; Isoglutamine; Formylisoglutamine; Dihydrourocanate; S-(Hercyn-2-yl)-L-cysteine S-oxide; gamma-L-Glutamyl-S-(hercyn-2-yl)-L-cysteine S-oxide

Modules complete in this genome:
Histidine degradation, histidine => N-formiminoglutamate => glutamate (M00045)

Related pathways:
Pentose phosphate pathway; Purine metabolism; Alanine, aspartate and glutamate metabolism
